Methylglyoxal Metabolism in Salmonella enterica subsp. enterica serovar Typhimurium str. LT2
Subsystem of Published model iRR1083, a genome-scale metabolic model of Salmonella enterica subsp. enterica serovar Typhimurium str. LT2. It holds 3 reactions and 4 genes.
The model file names no subsystems; reactions are grouped by the subsystem or pathway that their identifiers have in BiGG, VMH, KEGG or MetaCyc, so a group may be only a fragment of its pathway.

1. methylglyoxal synthase, EC 4.2.3.3
   Dihydroxyacetone phosphate -> Methylglyoxal + Phosphate  (cytosol)
   Genes: mgsA [STM1076]

2. lactoylglutathione lyase, EC 4.4.1.5
   Reduced glutathione + Methylglyoxal -> R S Lactoylglutathione  (cytosol)
   Genes: gloA [STM1435] or yaeR [STM0235]

3. hydroxyacylglutathione hydrolase, EC 3.1.2.6
   H2O + R S Lactoylglutathione -> Reduced glutathione + H + D Lactate  (cytosol)
   Genes: gloB [STM0261]